Cardiolipin Biosynthesis CL(10:0/11:0/i-16:0/i-17:0) (SMP0176349, PW178041)

Organism: Homo sapiens
Category: Metabolic

Description:
Cardiolipin (CL) is an important component of the inner mitochondrial membrane where it constitutes about 20% of the total lipid composition. It is essential for the optimal function of numerous enzymes that are involved in mitochondrial energy metabolism (Wikipedia). Cardiolipin biosynthesis occurs mainly in the mitochondria, but there also exists an alternative synthesis route for CDP-diacylglycerol that takes place in the endoplasmic reticulum. This second route may supplement this pathway. All membrane-localized enzymes are coloured dark green in the image. First, dihydroxyacetone phosphate (or glycerone phosphate) from glycolysis is used by the cytosolic enzyme glycerol-3-phosphate dehydrogenase [NAD(+)] to synthesize sn-glycerol 3-phosphate. Second, the mitochondrial outer membrane enzyme glycerol-3-phosphate acyltransferase esterifies an acyl-group to the sn-1 position of sn-glycerol 3-phosphate to form 1-acyl-sn-glycerol 3-phosphate (lysophosphatidic acid or LPA). Third, the enzyme 1-acyl-sn-glycerol-3-phosphate acyltransferase converts LPA into phosphatidic acid (PA or 1,2-diacyl-sn-glycerol 3-phosphate) by esterifying an acyl-group to the sn-2 position of the glycerol backbone. PA is then transferred to the inner mitochondrial membrane to continue cardiolipin synthesis. Fourth, magnesium-dependent phosphatidate cytidylyltransferase catalyzes the conversion of PA into CDP-diacylglycerol. Fifth, CDP-diacylglycerol--glycerol-3-phosphate 3-phosphatidyltransferase synthesizes phosphatidylglycerophosphate (PGP). Sixth, phosphatidylglycerophosphatase and protein-tyrosine phosphatase dephosphorylates PGP to form phosphatidylglycerol (PG). Last, cardiolipin synthase catalyzes the synthesis of cardiolipin by transferring a phosphatidyl group from a second CDP-diacylglycerol to PG. It requires a divalent metal cation cofactor.

Reactions among these elements:
1. Dihydroxyacetone phosphate + NADH => Glycerol 3-phosphate + NAD; enzyme: Glycerol-3-phosphate dehydrogenase [NAD(+)], cytoplasmic (GPD1)
2. Decanoyl-CoA + Glycerol 3-phosphate => Coenzyme A + LysoPA(10:0/0:0); enzyme: Glycerol-3-phosphate acyltransferase (GPAM), glycerol-3-phosphate acyltransferase

Proteins:
Glycerol-3-phosphate dehydrogenase [NAD(+)], cytoplasmic (GPD1, P21695); 1-Acyl-sn-glycerol-3-phosphate acyltransferase epsilon (AGPAT5, Q9NUQ2); Phosphatidate cytidylyltransferase 2 (CDS2, O95674); CDP-diacylglycerol--glycerol-3-phosphate 3-phosphatidyltransferase, mitochondrial (PGS1, Q32NB8); Phosphatidylglycerophosphatase and protein-tyrosine phosphatase 1 (PTPMT1, Q8WUK0); Cardiolipin synthase (CRLS1, Q9UJA2); Glycerol-3-phosphate acyltransferase

Genes in the diagram:
GPAM

Metabolites:
CDP-DG(i-16:0/i-17:0); Coenzyme A; Cytidine monophosphate; Cytidine triphosphate; Decanoyl-CoA; Dihydroxyacetone phosphate; Glycerol 3-phosphate; Hydrogen Ion; LysoPA(10:0/0:0); NAD; NADH; PG(16:0/16:0); Phosphate; Pyrophosphate; Undecanoyl-CoA; Water

References:
PMID 16678169, PMID 21173190, PMID 22409430, PMID 18238778, PMID 24549054, PMID 7772607, PMID 14702039, PMID 17974005